AGORA 1.03 Prevotella buccae ATCC 33574: Lipopolysaccharide biosynthesis
Organism: Prevotella buccae ATCC 33574
30 reactions and 11 genes.

1. 3-deoxy-D-manno-octulosonic-acid 8-phosphate synthease, reversible (KDOPSr)
   D-Arabinose 5-phosphate + H2O + Phosphoenolpyruvate <-> 3-Deoxy-D-manno-octulosonate 8-phosphate + phosphate  (cytosol)
   Genes: g.3531.peg.873

2. 3-deoxy-manno-octulosonate-8-phosphatase (KDOPP), EC 3.1.3.45
   H2O + 3-Deoxy-D-manno-octulosonate 8-phosphate -> 3-Deoxy-D-manno-2-octulosonate + phosphate  (cytosol)
   Genes: g.3531.peg.338

3. 3-deoxy-manno-octulosonate cytidylyltransferase (KDOCT2), EC 2.7.7.38
   CTP + 3-Deoxy-D-manno-2-octulosonate -> CMP-3-deoxy-D-manno-octulosonate + Diphosphate  (cytosol)
   Genes: g.3531.peg.933 or g.3531.peg.2466

4. 3-deoxy-D-manno-octulosonic acid transferase (CDOSKT)
   CMP-3-deoxy-D-manno-octulosonate + KDO-lipid IV(A) <-> CMP + H+ + KDO(2)-lipid IV(A)  (cytosol)
   Genes: g.3531.peg.1185

5. Endotoxin Synthesis (lauroyl transferase) (EDTXS1), EC 2.3.1.241
   Dodecanoyl-ACP (n-C12:0ACP) + KDO(2)-lipid IV(A) -> acyl carrier protein + KDO(2)-lipid IV(A) with laurate  (cytosol)
   Genes: g.3531.peg.547

6. Endotoxin Synthesis (myristoyl transferase) (EDTXS2), EC 2.3.1.243
   KDO(2)-lipid IV(A) with laurate + Myristoyl-ACP (n-C14:0ACP) -> acyl carrier protein + KDO(2)-lipid (A)  (cytosol)
   Genes: unknown gene

7. heptosyltransferase I (LPS core synthesis) (HEPT1), EC 2.4
   ADP-L-glycero-D-manno-heptose + KDO(2)-lipid (A) -> ADP + H+ + heptosyl-kdo2-lipidA  (cytosol)
   Genes: unknown gene

8. heptosyltransferase II (LPS core synthesis) (HEPT2), EC 2
   ADP-L-glycero-D-manno-heptose + heptosyl-kdo2-lipidA -> ADP + H+ + heptosyl-heptosyl-kdo2-lipidA  (cytosol)
   Genes: unknown gene

9. LPS heptose kinase I (LPS core synthesis) (HEPK1)
   ATP + heptosyl-heptosyl-kdo2-lipidA -> ADP + H+ + phospho-heptosyl-heptosyl-kdo2-lipidA  (cytosol)
   Genes: unknown gene

10. heptosyltransferase III (LPS core synthesis) (HEPT3)
   ADP-L-glycero-D-manno-heptose + phospho-heptosyl-heptosyl-kdo2-lipidA -> ADP + H+ + heptosyl-phospho-heptosyl-heptosyl-kdo2-lipidA  (cytosol)
   Genes: unknown gene

11. LPS heptose kinase II (LPS core synthesis) (HEPK2)
   ATP + heptosyl-phospho-heptosyl-heptosyl-kdo2-lipidA -> ADP + H+ + phospho-heptosyl-phospho-heptosyl-heptosyl-kdo2-lipidA  (cytosol)
   Genes: unknown gene

12. 3-deoxy-D-manno-octulosonic acid transferase III (LPS core biosynthesis) (MOAT3C)
   CMP-3-deoxy-D-manno-octulosonate + phospho-heptosyl-phospho-heptosyl-heptosyl-kdo2-lipidA -> CMP + H+ + kdo-phospho-heptosyl-phospho-heptosyl-heptosyl-kdo2-lipidA  (cytosol)
   Genes: unknown gene

13. rhamnosyltransferase I (LPS core biosynthesis) (RHAT1)
   dTDP-L-rhamnose + kdo-phospho-heptosyl-phospho-heptosyl-heptosyl-kdo2-lipidA -> dTDP + H+ + inner core oligosaccharide lipid A (E coli)  (cytosol)
   Genes: unknown gene

14. glucosyltransferase I (LPS core synthesis) (GLCTR1)
   inner core oligosaccharide lipid A (E coli) + UDPglucose -> glucosyl-inner core oligosaccharide lipid A + H+ + UDP  (cytosol)
   Genes: unknown gene

15. galactosyltransferase I (LPS core synthesis) (GALT1)
   glucosyl-inner core oligosaccharide lipid A + UDPglucose -> galactosyl-glucosyl-inner core oligosaccharide lipid A + H+ + UDP  (cytosol)
   Genes: unknown gene

16. glucosyltransferase II (LPS core synthesis) (GLCTR2)
   galactosyl-glucosyl-inner core oligosaccharide lipid A + UDPglucose -> glucosyl-galactosyl-glucosyl-inner core oligosaccharide lipid A + H+ + UDP  (cytosol)
   Genes: unknown gene

17. glucosyltransferase III (LPS core synthesis) (GLCTR3)
   glucosyl-galactosyl-glucosyl-inner core oligosaccharide lipid A + UDPglucose -> glucosyl-glucosyl-galactosyl-glucosyl-inner core oligosaccharide lipid A + H+ + UDP  (cytosol)
   Genes: unknown gene

18. heptosyltransferase IV (LPS core synthesis) (HEPT4), EC 2.4.1.56
   ADP-L-glycero-D-manno-heptose + glucosyl-glucosyl-galactosyl-glucosyl-inner core oligosaccharide lipid A -> ADP + core oligosaccharide lipid A + H+  (cytosol)
   Genes: unknown gene

19. 3-deoxy-D-manno-octulosonic acid transferase (MOAT), EC 2.4.99.12
   CMP-3-deoxy-D-manno-octulosonate + 2,3,23-Tetrakis(beta-hydroxymyristoyl)-D-glucosaminyl-1,6-beta-D-glucosamine 1,4-bisphosphate -> CMP + H+ + KDO-lipid IV(A)  (cytosol)
   Genes: g.3531.peg.1185

20. sedoheptulose 7-phosphate isomerase (reversible) (S7PIr)
   Sedoheptulose 7-phosphate <-> D-Glycero-D-manno-heptose 7-phosphate  (cytosol)
   Genes: unknown gene

21. D-glycero-D-manno-heptose 7-phosphate kinase (GMHEPK)
   ATP + D-Glycero-D-manno-heptose 7-phosphate -> ADP + D-Glycero-D-manno-heptose 1,7-bisphosphate + H+  (cytosol)
   Genes: unknown gene

22. D-glycero-D-manno-heptose 1,7-bisphosphate phosphatase (GMHEPPA)
   D-Glycero-D-manno-heptose 1,7-bisphosphate + H2O -> D-Glycero-D-manno-heptose 1-phosphate + phosphate  (cytosol)
   Genes: unknown gene

23. D-glycero-D-manno-hepose 1-phosphate adenyltransferase (GMHEPAT), EC 2.7.7.70
   ATP + D-Glycero-D-manno-heptose 1-phosphate + H+ -> ADP-D-glycero-D-manno-heptose + Diphosphate  (cytosol)
   Genes: unknown gene

24. ADP-D-glycero-D-manno-heptose epimerase (AGMHE), EC 5.1.3.20
   ADP-D-glycero-D-manno-heptose -> ADP-L-glycero-D-manno-heptose  (cytosol)
   Genes: unknown gene

25. dTDP-4-dehydrorhamnose reductase, reversible (TDPDRRr)
   dTDP-4-dehydro-6-deoxy-L-mannose(2-) + H+ + NADPH <-> dTDP-L-rhamnose + NADP+  (cytosol)
   Genes: g.3531.peg.787 or g.3531.peg.787

26. UDP-3-O-acetylglucosamine deacetylase (UHGADA), EC 3.5.1.108
   H2O + UDP-3-O-(3-hydroxytetradecanoyl)-N-acetylglucosamine -> acetate + UDP-3-O-(3-hydroxytetradecanoyl)-D-glucosamine  (cytosol)
   Genes: unknown gene

27. UDP-3-O-(3-hydroxymyristoyl)glucosamine acyltransferase (U23GAAT), EC 2.3.1.191
   (R)-3-Hydroxytetradecanoyl-[acyl-carrier protein] + UDP-3-O-(3-hydroxytetradecanoyl)-D-glucosamine -> acyl carrier protein + H+ + UDP-2,3-bis(3-hydroxytetradecanoyl)glucosamine  (cytosol)
   Genes: g.3531.peg.939

28. Lipid A disaccaride synthase (LPADSS), EC 2.4.1.182
   2,3-Bis(3-hydroxytetradecanoyl)-beta-D-glucosaminyl 1-phosphate + UDP-2,3-bis(3-hydroxytetradecanoyl)glucosamine -> H+ + Lipid A Disaccharide + UDP  (cytosol)
   Genes: g.3531.peg.2376

29. Tetraacyldisaccharide 4kinase (TDSK), EC 2.7.1.130
   ATP + Lipid A Disaccharide -> ADP + H+ + 2,3,23-Tetrakis(beta-hydroxymyristoyl)-D-glucosaminyl-1,6-beta-D-glucosamine 1,4-bisphosphate  (cytosol)
   Genes: g.3531.peg.927

30. UDP-sugar hydrolase (USHD), EC 3.6.1.54
   H2O + UDP-2,3-bis(3-hydroxytetradecanoyl)glucosamine -> 2 H+ + 2,3-Bis(3-hydroxytetradecanoyl)-beta-D-glucosaminyl 1-phosphate + UMP  (cytosol)
   Genes: g.3531.peg.2636

Genes: g.3531.peg.1185, g.3531.peg.547, g.3531.peg.933, g.3531.peg.2466, g.3531.peg.338, g.3531.peg.873, g.3531.peg.2376, g.3531.peg.787, g.3531.peg.927, g.3531.peg.939, g.3531.peg.2636